One subsystem of KBase model GCF_000091545.1, a genome-scale metabolic model of Thermus thermophilus HB8: 4 reactions and 4 genes.
The model file names no subsystems; reactions are grouped by the subsystem or pathway that their identifiers have in BiGG, VMH, KEGG or MetaCyc, so a group may be only a fragment of its pathway.

1. (S)-3-Hydroxybutanoyl-CoA:NADP+ oxidoreductase, EC 1.1.1.157
   NADP + (S)-3-Hydroxybutyryl-CoA <-> NADPH + H+ + Acetoacetyl-CoA  (cytosol)
   Genes: TTH_RS06400 [TTHA1262]

2. 4-Carboxymuconolactone carboxy-lyase, EC 4.1.1.44
   H+ + 4-Carboxymuconolactone -> CO2 + 3-oxoadipate-enol-lactone  (cytosol)
   Genes: TTH_RS07635 [TTHA1508]

3. 4-Carboxymethylbut-3-en-4-olide enol-lactonohydrolase, EC 3.1.1.24
   H2O + 3-oxoadipate-enol-lactone -> H+ + 3-Oxoadipate  (cytosol)
   Genes: TTH_RS08800 [TTHA1738]

4. 4-oxalocrotonate tautomerase, EC 5.3.2.-, 5.3.2.6
   2-Hydroxymuconate -> 4-Oxalocrotonate  (cytosol)
   Genes: TTH_RS11215 [TTHB242]

Subsystem: Benzoate degradation